filtered-Reactions.tbl (DriesClose/Validation-PaRMMoSaHN): pyruvate fermentation to isobutanol (engineered)
Organism: an organism or community that the file does not name
35 reactions and 13 genes.

1. Ethanol:NAD+ oxidoreductase (rxn00543_c0), EC 1.1.1.1
   NAD + Ethanol ⇌ H+ + NADH + Acetaldehyde  (cytosol)
   Genes: OCPOBL_06535 or OCPOBL_15640

2. Glycerol:NAD+ oxidoreductase (rxn00763_c0), EC 1.1.1.1
   NAD + Glycerol ⇌ H+ + NADH + D-Glyceraldehyde  (cytosol)
   Genes: OCPOBL_06535 or OCPOBL_15640 or OCPOBL_23490

3. Retinol:NAD+ oxidoreductase (rxn01530_c0), EC 1.1.1.1
   NAD + Retinol ⇌ H+ + NADH + Retinal  (cytosol)
   Genes: OCPOBL_06535 or OCPOBL_15640

4. Propane-1,3-diol:NAD+ 1-oxidoreductase (rxn01710_c0), EC 1.1.1.1
   H+ + NADH + Propanal ⇌ NAD + Optal  (cytosol)
   Genes: OCPOBL_06535 or OCPOBL_10960 or OCPOBL_14770 or OCPOBL_15640 or OCPOBL_18875

5. Phenylethylalcohol:NAD+ oxidoreductase (rxn01902_c0), EC 1.1.1.1
   NAD + 2-phenylethanol ⇌ H+ + NADH + alpha-Tolualdehyde  (cytosol)
   Genes: OCPOBL_06535 or OCPOBL_15640

6. 4-Hydroxyphenylethanol:NAD+ oxidoreductase (rxn02996_c0), EC 1.1.1.1
   NAD + Tyrosol ⇌ H+ + NADH + 4-Hydroxyphenylacetaldehyde  (cytosol)
   Genes: OCPOBL_06535 or OCPOBL_15640

7. rxn03282 (rxn03282_c0), EC 1.1.1.1
   NAD + 5beta-Cholestane-3alpha,7alpha,26-triol ⇌ H+ + NADH + 3alpha,7alpha-Dihydroxy-5beta-cholestan-26-al  (cytosol)
   Genes: OCPOBL_06535 or OCPOBL_15640

8. 3,4-Dihydroxyphenylethyleneglycol:NAD+ oxidoreductase (rxn03333_c0), EC 1.1.1.1
   NAD + 3,4-Dihydroxyphenylethyleneglycol ⇌ H+ + NADH + 3,4-Dihydroxymandelaldehyde  (cytosol)
   Genes: OCPOBL_06535 or OCPOBL_15640

9. 3-Methylbutanol:NAD(P) oxidoreductase (rxn03955_c0), EC 1.1.1.1
   NAD + Isoamyl alcohol ⇌ H+ + NADH + 3-Methylbutanal  (cytosol)
   Genes: OCPOBL_06535 or OCPOBL_15640

10. 1-hydroxymethylnaphthalene:NAD+ oxidoreductase (rxn04726_c0), EC 1.1.1.1
   NAD + 1-Naphthalenemethanol ⇌ H+ + NADH + 1-Naphthaldehyde  (cytosol)
   Genes: OCPOBL_06535 or OCPOBL_15640

11. (2-naphthyl)methanol:NAD+ oxidoreductase (rxn04736_c0), EC 1.1.1.1
   NAD + (2-Naphthyl)methanol ⇌ H+ + NADH + 2-Naphthaldehyde  (cytosol)
   Genes: OCPOBL_06535 or OCPOBL_15640

12. Trichloroethanol:NAD+ oxidoreductase (rxn04908_c0), EC 1.1.1.1
   H+ + NADH + Chloral hydrate → H2O + NAD + Trichloroethanol  (cytosol)
   Genes: OCPOBL_06535 or OCPOBL_15640

13. alcophosphamide:NAD+ oxidoreductase (rxn11809_c0), EC 1.1.1.1
   H+ + NADH + Aldophosphamide ⇌ NAD + Alcophosphamide  (cytosol)
   Genes: OCPOBL_06535 or OCPOBL_15640

14. 2-phenyl-1,3-propanediol monocarbamate:NAD+ oxidoreductase (rxn11834_c0), EC 1.1.1.1
   NAD + 2-Phenyl-1,3-propanediol monocarbamate ⇌ H+ + NADH + 3-Carbamoyl-2-phenylpropionaldehyde  (cytosol)
   Genes: OCPOBL_06535 or OCPOBL_15640

15. 4-hydroxy-5-phenyltetrahydro-1,3-oxazin-2-one:NAD+ oxidoreductase (rxn11838_c0), EC 1.1.1.1
   NAD + 4-Hydroxy-5-phenyltetrahydro-1,3-oxazin-2-one ⇌ H+ + NADH + 5-Phenyl-1,3-oxazinane-2,4-dione  (cytosol)
   Genes: OCPOBL_06535 or OCPOBL_15640

16. trans-3-Chloro-2-propene-1-ol:NAD+ oxidoreductase (rxn14054_c0), EC 1.1.1.1
   NAD + trans-3-Chloro-2-propene-1-ol ⇌ H+ + NADH + 3-Chloroallyl aldehyde  (cytosol)
   Genes: OCPOBL_06535 or OCPOBL_15640

17. cis-3-Chloro-2-propene-1-ol:NAD+ oxidoreductase (rxn14089_c0), EC 1.1.1.1
   NAD + cis-3-Chloro-2-propene-1-ol ⇌ H+ + NADH + cis-3-Chloroallyl aldehyde  (cytosol)
   Genes: OCPOBL_06535 or OCPOBL_15640

18. (R)-2,3-Dihydroxy-3-methylbutanoate:NADP+ oxidoreductase (isomerizing) (rxn15466_c0), EC 1.1.1.86, 1.1.1.89
   NADP + (2R)-2,3-dihydroxy-3-methylbutanoate ⇌ H+ + NADPH + (2S)-2-hydroxy-2-methyl-3-oxobutanoate  (cytosol)
   Genes: OCPOBL_09750

19. (S)-2-Acetolactate pyruvate-lyase (carboxylating) (rxn15491_c0), EC 2.2.1.6, 4.1.3.18
   TPP + (2S)-2-hydroxy-2-methyl-3-oxobutanoate ⇌ Pyruvate + 2-Hydroxyethyl-ThPP  (cytosol)
   Genes: OCPOBL_03995 or OCPOBL_27655

20. pyruvate:pyruvate acetaldehydetransferase (decarboxylating) (rxn00003_c0), EC 2.2.1.6, 4.1.3.18
   2 Pyruvate + H+ → CO2 + ALCTT  (cytosol)
   Genes: OCPOBL_03995 or OCPOBL_27655

21. 2-Acetolactate pyruvate-lyase (carboxylating) (rxn02185_c0), EC 2.2.1.6, 4.1.3.18
   ALCTT + TPP ⇌ Pyruvate + 2-Hydroxyethyl-ThPP  (cytosol)
   Genes: OCPOBL_03995 or OCPOBL_27655

22. pyruvate:thiamin diphosphate acetaldehydetransferase (decarboxylating) (rxn00011_c0), EC 2.2.1.6, 4.1.3.18
   Pyruvate + H+ + TPP → CO2 + 2-Hydroxyethyl-ThPP  (cytosol)
   Genes: OCPOBL_03995 or OCPOBL_27655

23. (S)-2-Aceto-2-hydroxybutanoate pyruvate-lyase (carboxylating) (rxn03194_c0), EC 2.2.1.6, 4.1.3.18
   2-Hydroxyethyl-ThPP + 2-Oxobutyrate ⇌ TPP + 2-Aceto-2-hydroxybutanoate  (cytosol)
   Genes: OCPOBL_03995 or OCPOBL_27655

24. (S)-2-Aceto-2-hydroxybutanoate:NADP+ oxidoreductase (isomerizing) (rxn03436_c0), EC 1.1.1.86, 1.1.1.89
   2-Aceto-2-hydroxybutanoate ⇌ (R)-3-Hydroxy-3-methyl-2-oxopentanoate  (cytosol)
   Genes: OCPOBL_09750

25. (R)-2,3-Dihydroxy-3-methylpentanoate:NADP+ oxidoreductase (isomerizing) (rxn03435_c0), EC 1.1.1.86, 1.1.1.89
   NADP + 2,3-Dihydroxy-3-methylvalerate ⇌ H+ + NADPH + (R)-3-Hydroxy-3-methyl-2-oxopentanoate  (cytosol)
   Genes: OCPOBL_09750

26. ketol-acid reductoisomerase (2-Acetolactate) (rxn08764_c0), EC 1.1.1.86, 1.1.1.89
   H+ + NADPH + 2-Aceto-2-hydroxybutanoate ⇌ NADP + 2,3-Dihydroxy-3-methylvalerate  (cytosol)
   Genes: OCPOBL_09750

27. (R)-2,3-Dihydroxy-3-methylpentanoate hydro-lyase (rxn03437_c0), EC 4.2.1.9
   2,3-Dihydroxy-3-methylvalerate → H2O + 3MOP  (cytosol)
   Genes: OCPOBL_03990 or OCPOBL_16680 or OCPOBL_18315 or OCPOBL_24255

28. dihydroxy-acid dehydratase (2,3-dihydroxy-3-methylpentanoate) (rxn09889_c0), EC 4.2.1.9
   2,3-Dihydroxy-3-methylvalerate → H2O + (R)-2-Oxo-3-methylpentanoate  (cytosol)
   Genes: OCPOBL_03990 or OCPOBL_16680 or OCPOBL_18315 or OCPOBL_24255

29. pyruvate:2-oxobutanoate acetaldehydetransferase (decarboxylating) (rxn08043_c0), EC 2.2.1.6, 4.1.3.18
   Pyruvate + H+ + 2-Oxobutyrate → CO2 + 2-Aceto-2-hydroxybutanoate  (cytosol)
   Genes: OCPOBL_03995 or OCPOBL_27655

30. pyruvate:pyruvate acetaldehydetransferase (decarboxylating) (rxn15021_c0), EC 2.2.1.6, 4.1.3.18
   2 Pyruvate + H+ → CO2 + (2S)-2-hydroxy-2-methyl-3-oxobutanoate  (cytosol)
   Genes: OCPOBL_03995 or OCPOBL_27655

31. (S)-2-Acetolactate methylmutase (rxn15511_c0), EC 1.1.1.86, 1.1.1.89
   (2S)-2-hydroxy-2-methyl-3-oxobutanoate ⇌ 2-Oxo-3-hydroxyisovalerate  (cytosol)
   Genes: OCPOBL_09750

32. (R)-2,3-Dihydroxy-3-methylbutanoate:NADP+ oxidoreductase (isomerizing) (rxn03068_c0), EC 1.1.1.86, 1.1.1.89
   NADP + 2,3-Dihydroxy-isovalerate ⇌ H+ + NADPH + 2-Oxo-3-hydroxyisovalerate  (cytosol)
   Genes: OCPOBL_09750

33. 2,3-Dihydroxy-3-methylbutanoate:NADP+ oxidoreductase (isomerizing) (rxn02186_c0), EC 1.1.1.86, 1.1.1.89
   ALCTT + H+ + NADPH → NADP + 2,3-Dihydroxy-isovalerate  (cytosol)
   Genes: OCPOBL_09750

34. 2,3-Dihydroxy-3-methylbutanoate hydro-lyase (rxn00898_c0), EC 4.2.1.9
   2,3-Dihydroxy-isovalerate → H2O + 3-Methyl-2-oxobutanoate  (cytosol)
   Genes: OCPOBL_03990 or OCPOBL_16680 or OCPOBL_18315 or OCPOBL_24255

35. (R)-2,3-Dihydroxy-3-methylbutanoate hydro-lyase (rxn15467_c0), EC 4.2.1.9
   (2R)-2,3-dihydroxy-3-methylbutanoate → H2O + 3-Methyl-2-oxobutanoate  (cytosol)
   Genes: OCPOBL_03990 or OCPOBL_16680 or OCPOBL_18315 or OCPOBL_24255